A KEGG organism pathway
Organism: Enterobacter cloacae subsp. cloacae ATCC 13047 (Prokaryotes > Bacteria > Enterobacteria > Enterobacter)
Projected from a reference pathway through KEGG orthologs, so not all of it need apply to this organism.

## Genes
- ECL_04363: putative outer membrane channel protein [K12340]
- gspD (ECL_02798): general secretion pathway protein D [K02453]
- gspC (ECL_02799): general secretion pathway protein C [K02452]
- gspF (ECL_02796): general secretion pathway protein F [K02455]
- gspG (ECL_02795): general secretion pathway protein G [K02456]
- gspH (ECL_02794): general secretion pathway protein H [K02457]
- gspI (ECL_02793): general secretion pathway protein I [K02458]
- gspJ (ECL_02792): general secretion pathway protein J [K02459]
- gspK (ECL_02791): general secretion pathway protein K [K02460]
- gspL (ECL_02790): general secretion pathway protein L [K02461]
- gspM (ECL_02789): general secretion pathway protein M [K02462]
- gspE (ECL_02797): general secretion pathway protein E [K02454; EC 7.4.2.8]
- gspO (ECL_02788): general secretion pathway protein O [K02464; EC 3.4.23.43, 2.1.1.-]
- secD (ECL_01165): preprotein translocase subunit SecD [K03072]
- secF (ECL_01166): preprotein translocase subunit SecF [K03074]
- secE (ECL_00239): preprotein translocase subunit SecE [K03073]
- ECL_04554: preprotein translocase subunit SecG [K03075]
- ECL_04677: preprotein translocase subunit SecY [K03076]
- yajC (ECL_01164): preprotein translocase subunit YajC [K03210]
- ECL_05164: putative inner membrane protein translocase component YidC [K03217]
- secA (ECL_00896): preprotein translocase subunit SecA [K03070; EC 7.4.2.8]
- ECL_00894: SecA regulator SecM [K13301]
- ECL_04826: cell division protein FtsY [K03110]
- secB (ECL_00155): preprotein translocase subunit SecB [K03071]
- ECL_03943: signal recognition particle protein [K03106; EC 3.6.5.4]
- tatA (ECL_04959): sec-independent protein translocase protein TatA [K03116]
- tatB (ECL_04958): sec-independent protein translocase protein TatB [K03117]
- tatC (ECL_04957): sec-independent protein translocase protein TatC [K03118]
- ECL_03068: twin arginine translocase protein E [K03425]
- ECL_01558: hypothetical protein [K11904]
- ECL_01561: hypothetical protein [K11904]
- ECL_00033: hemolysin-coregulated protein [K11903]
- ECL_01377: Hcp family type VI secretion system effector [K11903]
- hcp (ECL_01541): type VI secretion system secreted protein Hcp [K11903]
- ECL_02155: Hcp family type VI secretion system effector [K11903]
- ECL_03984: Hcp family type VI secretion system effector [K11903]
- vasD (ECL_01533): type VI secretion system protein VasD [K11906]
- vasD (ECL_01819): type VI secretion system protein VasD [K11906]
- impL (ECL_01536): type VI secretion system protein ImpL [K11891]
- impL (ECL_01813): type VI secretion system protein ImpL [K11891]
- impK (ECL_01535): type VI secretion system protein ImpK [K11892]
- ECL_01804: putative OmpA-family membrane protein [K11892]
- vasG (ECL_01551): type VI secretion system protein VasG [K11907]
- vasG (ECL_01806): type VI secretion system protein VasG [K11907]

This pathway is Bacterial secretion system - Enterobacter cloacae subsp. cloacae ATCC 13047.
KEGG pathway enc03070
Class: Environmental Information Processing > Membrane transport

Gram-negative bacteria secrete a wide range of proteins whose functions include biogenesis of organelles, such as pilli and flagella, nutrient acquisition, virulence, and efflux of drugs and other toxins. Six distinct secretion systems have been shown to mediate protein export through the inner and outer membranes of Gram-negative bacteria. These pathways are highly conserved throughout the Gram-negative bacterial species. In Gram-positive bacteria, secreted proteins are commonly translocated across the single membrane by the Sec pathway or the two-arginine (Tat) pathway.
